AGORA 1.03 Lactobacillus coleohominis 101-4-CHN: genome-scale metabolic model of Lactobacillus coleohominis 101-4-CHN
AGORA reconstructs the metabolism of human gut microbes semi-automatically (Magnusdottir et al. 2017, PMID 27893703).

The model has 1058 reactions, 960 metabolites and 509 genes. Metabolites by compartment: cytosol 827, extracellular space 133.

Subsystems (reactions, genes):
- Glycerophospholipid metabolism: 159, 18
- Exchange/demand reaction: 143, 117
- Transport, extracellular: 135, 56
- Fatty acid synthesis: 85, 0
- Nucleotide interconversion: 63, 28
- Cell wall biosynthesis: 58, 22
- Glycolysis/gluconeogenesis: 31, 33
- Folate metabolism: 26, 18
- Pyrimidine synthesis: 24, 15
- Peptide metabolism: 18, 2
- Pentose phosphate pathway: 18, 21
- Aminosugar metabolism: 13, 12
- Pyruvate metabolism: 12, 15
- NAD metabolism: 12, 9
- CoA synthesis: 11, 9
- Arginine and proline metabolism: 11, 12
- Purine synthesis: 11, 16
- Glycine, serine, alanine, and threonine metabolism: 10, 15
- Starch and sucrose metabolism: 10, 8
- Pentose and glucuronate interconversions: 9, 11
- Fructose and mannose metabolism: 9, 11
- Lysine metabolism: 8, 6
- Fatty acid oxidation: 8, 1
- Valine, leucine, and isoleucine metabolism: 8, 3
- Methionine and cysteine metabolism: 8, 7
- Alanine and aspartate metabolism: 8, 8
- Pyrimidine catabolism: 8, 3
- Terpenoid backbone biosynthesis: 7, 2
- Citric acid cycle: 7, 3
- Propanoate metabolism: 6, 6
- Vitamin B6 metabolism: 6, 7
- Galactose metabolism: 6, 8
- Squalene and cholesterol synthesis: 6, 8
- Thiamine metabolism: 6, 6
- Vitamin B12 metabolism: 5, 0
- Reactions with no subsystem: 5, 9
- Ubiquinone and other terpenoid-quinone biosynthesis: 5, 0
- Plant polysaccharide degradation: 5, 2
- Glyoxylate and dicarboxylate metabolism: 5, 5
- Urea cycle: 4, 4
- Butanoate metabolism: 4, 2
- Nucleotide salvage pathway: 4, 5
- Vitamin B2 metabolism: 4, 6
- Lipopolysaccharide biosynthesis: 4, 4
- Bile acid metabolism: 4, 1
- Purine catabolism: 3, 3
- Glutathione metabolism: 3, 5
- Ascorbate and aldarate metabolism: 3, 2
- Tetrahydrobiopterin metabolism: 3, 2
- Cholesterol metabolism: 3, 2
- Glutamate metabolism: 3, 6
- Inositol phosphate metabolism: 3, 1
- Tyrosine metabolism: 2, 7
- beta-Alanine metabolism: 2, 4
- Biotin metabolism: 2, 3
- Miscellaneous: 2, 0
- Phenylalanine metabolism: 2, 3
- Unassigned: 2, 3
- Sulfur metabolism: 2, 4
- Tryptophan metabolism: 1, 1
- Benzoate degradation: 1, 1
- Heme synthesis: 1, 1
- Histidine metabolism: 1, 1
- tRNA Charging: 1, 1
- O-Glycan degradation: 1, 2
- Nitrogen metabolism: 1, 1
- Oxidative phosphorylation: 1, 1
- Vitamin A metabolism: 1, 5
- Lipoate metabolism: 1, 1
- ROS detoxification: 1, 2
- Others: 1, 1
- CoA catabolism: 1, 1
- Bile acid synthesis: 1, 5

Biomass reaction biomass136: 0.0079397 10-Formyltetrahydrofolate + 0.0079397 2-Demethylmenaquinone 8 + 0.0079397 5-Methyltetrahydrofolate + 0.0079397 acyl carrier protein + 0.0018061 Peptidoglycan polymer (n subunits) + 0.0079397 Adenosylcobalamin + 0.0018061 Anteisoheptadecanoyllipoteichoic acid (n=24), linked, unsubstituted + 0.0018061 Anteisoheptadecanoyllipoteichoic acid (n=24), linked, N-acetyl-D-glucosamine + 0.0018061 Anteisoheptadecanoyllipoteichoic acid (n=24), linked, D-alanine substituted + 0.0018061 Anteisoheptadecanoyllipoteichoic acid (n=24), linked, glucose substituted + 0.26756 L-alanine + 0.0079397 S-Adenosyl-L-methionine + 0.1934 L-argininium(1+) + 0.14833 L-asparagine + 0.14833 L-aspartate(1-) + 41.2914 ATP + 0.0079397 calcium(2+) + 0.0079397 Chloride + 0.0085871 cardiolipin (tetraoctadecanoyl, n-C18:0) + 0.0085871 cardiolipin (14-methyl-hexadecanoyl, anteiso-C17) + 0.0085871 cardiolipin (15-methyl-hexadecanoyl, iso-C17) + 0.0079397 Coenzyme A + 0.0079397 Co2+ + 0.026124 CTP + 0.0079397 Cu2+ + 0.056954 L-cysteine + 0.015905 dATP + 0.010971 dCTP + 0.010971 dGTP + DNA replication + 0.015905 dTTP + 0.0079397 Flavin adenine dinucleotide oxidized + 0.0079397 Fe2+ + 0.0079397 Fe3+ + 0.26101 L-glutamine + 0.26101 L-glutamate(1-) + 0.40933 Glycine + 0.0018061 glycerol teichoic acid (n=45), linked, unsubstituted + 0.0018061 glycerol teichoic acid (n=45), linked, D-ala substituted + 0.0018061 glycerol teichoic acid (n=45), linked, glucose substituted + 0.0079397 Reduced glutathione + 0.042403 GTP + 41.257 proton + 0.081948 L-histidine + 0.0018061 Isoheptadecanoyllipoteichoic acid (n=24), linked, unsubstituted + 0.0018061 Isoheptadecanoyllipoteichoic acid (n=24), linked, N-acetyl-D-glucosamine + 0.0018061 Isoheptadecanoyllipoteichoic acid (n=24), linked, D-alanine substituted + 0.0018061 Isoheptadecanoyllipoteichoic acid (n=24), linked, glucose substituted + 0.27043 L-isoleucine + 0.0079397 potassium + 0.34746 L-leucine + 0.3237 L-lysinium(1+) + 0.1135 L-methionine + 0.0079397 magnesium + 0.0079397 Mn2+ + 0.0079397 Menaquinone 8 + 0.0079397 Nicotinamide adenine dinucleotide + 0.0079397 Nicotinamide adenine dinucleotide phosphate + 0.0085871 phosphatidylethanolamine (dioctadecanoyl, n-C18:0) + 0.0085871 Phosphatidylethanolamine (14-methyl-hexadecanoyl, anteiso-C17) + 0.0085871 Phosphatidylethanolamine (15-methyl-hexadecanoyl, iso-C17) + 0.0085871 Phosphatidylglycerol (dioctadecanoyl, n-C18:0) + 0.0085871 Phosphatidylglycerol (14-methyl-hexadecanoyl, anteiso-C17) + 0.0085871 Phosphatidylglycerol (15-methyl-hexadecanoyl, iso-C17) + 0.17619 L-phenylalanine + 0.0079397 Protoheme + 0.16103 L-proline + Protein biosynthesis + 0.0079397 Putrescine + 0.0079397 Pyridoxal 5-phosphate + 0.0079397 Ubiquinone-8 + 0.0079397 Riboflavin + RNA transcription + 0.21675 L-serine + 0.0079397 Siroheme + 0.0079397 sulfate + 0.0079397 Spermidine + 0.0018061 Stearoyllipoteichoic acid (n=24), linked, unsubstituted + 0.0018061 Stearoyllipoteichoic acid (n=24), linked, N-acetyl-D-glucosamine + 0.0018061 Stearoyllipoteichoic acid (n=24), linked, D-alanine substituted + 0.0018061 Stearoyllipoteichoic acid (n=24), linked, glucose substituted + 0.0018061 minor teichoic acid (acetylgalactosamine glucose phosphate, n=30) + 0.0079397 5,6,7,8-Tetrahydrofolate + 0.0079397 Thiamine diphosphate + 0.18684 L-threonine + 0.054496 L-tryptophan + 0.11104 L-tyrosine + 0.0018061 Undecaprenyl diphosphate + 0.028225 UTP + 0.30772 L-valine + 0.0079397 Zinc => 0.0072242 Peptidoglycan polymer (n-1 subunits) + 41.257 ADP + 0.0079397 apoprotein + Produced biomass + 0.0079397 Cobinamide + 0.0079397 5,6-Dimethylbenzimidazole + 45.354 Water + 41.2491 hydrogenphosphate + 0.1849 Diphosphate